# Homologous recombination - Corynebacterium diphtheriae NCTC 13129
KEGG pathway cdi03440
Organism: Corynebacterium diphtheriae NCTC 13129 (Prokaryotes > Bacteria > Actinomycetota > Corynebacterium)
Projected from a reference pathway through KEGG orthologs, so not all of it need apply to this organism.
Class: Genetic Information Processing > Replication and repair

Homologous recombination (HR) is essential for the accurate repair of DNA double-strand breaks (DSBs), potentially lethal lesions. HR takes place in the late S-G2 phase of the cell cycle and involves the generation of a single-stranded region of DNA, followed by strand invasion, formation of a Holliday junction, DNA synthesis using the intact strand as a template, branch migration and resolution. It is investigated that RecA/Rad51 family proteins play a central role. The breast cancer susceptibility protein Brca2 and the RecQ helicase BLM (Bloom syndrome mutated) are tumor suppressors that maintain genome integrity, at least in part, through HR.

[Genes]
- ssb1 (DIP2290): single-strand DNA binding protein [K03111]
- DIP1804: Putative single-strand binding protein [K03111]
- ssb2 (DIP2216): single-strand DNA binding protein [K03111]
- recF (DIP0003): DNA replication and repair protein [K03629]
- DIP1713: Putative DNA-repair related protein [K03584]
- recR (DIP0261): recombination protein [K06187]
- recA (DIP1450): Recombinase A [K03553]
- polA (DIP1146): DNA polymerase I [K02335; EC 2.7.7.7]
- ruvA (DIP1376): holliday junction DNA-helicase [K03550]
- ruvB (DIP1375): holliday junction DNA-helicase [K03551; EC 5.6.2.4]
- ruvC (DIP1377): crossover junction endodeoxyribonuclease [K01159; EC 3.1.21.10]
- recG (DIP1136): ATP-dependent DNA helicase [K03655; EC 5.6.2.4]
- DIP2311: Conserved hypothetical protein [K03655; EC 5.6.2.4]
- DIP2300: Putative DNA-binding protein [K03655; EC 5.6.2.4]
- dnaE (DIP1580): DNA polymerase III alpha subunit [K02337; EC 2.7.7.7]
- dnaN (DIP0002): DNA polymerase III, beta chain [K02338; EC 2.7.7.7]
- dnaX (DIP0259): DNA polymerase III subunit gamma/tau [K02343; EC 2.7.7.7]
- DIP1769: Conserved hypothetical protein [K02340; EC 2.7.7.7]
- DIP0333: Putative DNA polymerase III, delta' subunit [K02341; EC 2.7.7.7]
- DIP1573: Putative DNA polymerase III epsilon subunit [K02342; EC 2.7.7.7]
- DIP0264: Putative helicase [K02342; EC 2.7.7.7]
- DIP1076: Putative DNA polymerase [K02342; EC 2.7.7.7]
- DIP1324: Putative primosomal protein [K04066; EC 5.6.2.4]
